GCA_025147485.1 (dienerlab/2026_strain_course): chitin derivatives degradation
Organism: an organism or community that the file does not name
5 reactions and 2 genes.

- N-Acetyl-D-glucosamine + ATP → H+ + ADP + N-Acetyl-D-glucosamine 6-phosphate in the cytosol. ATP:N-acetyl-D-glucosamine 6-phosphotransferase (EC 2.7.1.59), encoded by CP102263_1_436.
- ATP + GLUM → H+ + ADP + D-Glucosamine phosphate in the cytosol. ATP:D-glucosamine 6-phosphotransferase (EC 2.7.1.1, 2.7.1.2), encoded by CP102263_1_436.
- H2O + D-Glucosamine phosphate → NH3 + D-fructose-6-phosphate in the cytosol. D-glucosamine-6-phosphate aminohydrolase (ketol isomerizing) (EC 3.5.99.6), encoded by CP102263_1_1591.
- H2O + D-Glucosamine phosphate → NH3 + 6-O-phosphonato-beta-D-fructofuranose in the cytosol. D-glucosamine-6-phosphate aminohydrolase (ketol isomerizing) (EC 3.5.99.6), encoded by CP102263_1_1591.
- ATP + N-Acetyl-beta-D-glucosamine → H+ + ADP + N-Acetyl-D-glucosamine 6-phosphate in the cytosol. ATP:N-acetyl-D-glucosamine 6-phosphotransferase (EC 2.7.1.59), encoded by CP102263_1_436.